Path2Models BMID000000140985: Taurine and hypotaurine metabolism
Organism: Sorangium cellulosum (strain So ce56)
5 reactions and 13 genes.
The model assigns no subsystems; reactions are grouped by the KEGG pathway of their KEGG reaction, so a group may be only a fragment of its pathway. Arrows are two-way because the pipeline did not curate directions.

1. L-Alanine:NAD+ oxidoreductase (deaminating) (MNXR621_i), EC 1.4.1.1
   H2O + L-alanine zwitterion + NAD(+) <=> H(+) + NADH(2-) + NH4(+) + pyruvate  (intracellular)
   Genes: sce8152

2. L-glutamate:NAD+ oxidoreductase (deaminating) (MNXR32818_i), EC 1.4.1.2, 1.4.1.3, 1.4.1.4
   H2O + NAD(+) + L-glutamate <=> H(+) + NADH(2-) + NH4(+) + 2-oxoglutarate  (intracellular)
   Genes: sce4305 or sce6195 or sce9109 or sce4477 or sce5060 or sce5061 or sce6398

3. Taurine, 2-oxoglutarate:O2 oxidoreductase (sulfite-forming) (MNXR4987_i), EC 1.14.11.17
   CO(2) + ammonioacetaldehyde + succinate(2-) + HSO(3)(-) <=> 2-oxoglutarate + taurine + dioxygen  (intracellular)
   Genes: sce0101 or sce3045

4. taurine:2-oxoglutarate aminotransferase (MNXR33690_i), EC 2.6.1.55
   2-oxoglutarate + taurine <=> sulfoacetaldehyde + L-glutamate  (intracellular)
   Genes: sce6419

5. (5-L-glutamyl)-peptide:taurine 5-glutamyltransferase (MNXR59275_i), EC 2.3.2.2
   taurine + (5-L-Glutamyl)-peptide <=> a peptide + 5-Glutamyl-taurine  (intracellular)
   Genes: sce1211 or sce8554